Butanoate metabolism in an organism or community that the file does not name
Subsystem of kegg_model (ArnaudBelcour/kegg2bipartitegraph), a genome-scale metabolic model of an organism or community that the file does not name. It holds 72 reactions and 134 genes.

reaction | equation | compartment | EC | gene rule | PMID
propane,NADH:oxygen oxidoreductase (2-hydroxylating) | Propane + NADH + H+ + Oxygen => Propan-2-ol + NAD+ + H2O | cytosol | - | K18223 or K18224 or K18225 or K18226 | -
propan-2-ol:NAD+ oxidoreductase | Propan-2-ol + NAD+ => Acetone + NADH + H+ | cytosol | - | K18369 or K18370 or K18382 | -
acetone,NADPH:oxygen oxidoreductase (methyl acetate-forming) | Acetone + NADPH + H+ + Oxygen => Methyl acetate + NADP+ + H2O | cytosol | - | K18371 | -
methyl acetate acetohydrolase | Methyl acetate + H2O => Acetate + Methanol | cytosol | - | K18372 | -
butanoyl-CoA:acetate CoA-transferase | Butanoyl-CoA + Acetate => Butanoic acid + Acetyl-CoA | cytosol | - | K01034 or K01035 or K19709 | -
pyruvate:ferredoxin 2-oxidoreductase (CoA-acetylating) | 2 Reduced ferredoxin + Acetyl-CoA + CO2 + 2 H+ => 2 Oxidized ferredoxin + Pyruvate + CoA | cytosol | - | K00169 or K00170 or K00171 or K00172 or K00174 or K00175 or K00189 or K03737 | -
4-aminobutanoate:pyruvate aminotransferase | 4-Aminobutanoate + Pyruvate => Succinate semialdehyde + L-Alanine | cytosol | - | K16871 | -
succinate-semialdehyde:NAD+ oxidoreductase | Succinate semialdehyde + NAD+ + H2O => Succinate + NADH + H+ | cytosol | - | K00135 or K00139 or K08324 or K17761 | -
succinate:ferricytochrome-c oxidoreductase | Succinate + 2 Ferricytochrome c => Fumarate + 2 Ferrocytochrome c | cytosol | - | K26318 | -
succinate:quinone oxidoreductase | Quinone + Succinate => Hydroquinone + Fumarate | cytosol | - | K00233 or K00234 or K00235 or K00236 or K00237 or K00239 or K00240 or K00241 or K00242 or K00244 or K00245 or K00246 or K00247 or K18859 or K18860 or K25801 or K25995 or K25996 | -
succinate-semialdehyde:NADP+ oxidoreductase | Succinate semialdehyde + NADP+ + H2O => Succinate + NADPH + H+ | cytosol | - | K00135 or K08324 | -
acetyl-CoA:4-hydroxybutanoate CoA-transferase | 4-Hydroxybutanoic acid + Acetyl-CoA => 4-Hydroxybutyryl-CoA + Acetate | cytosol | - | K18122 | -
acetoacetyl-CoA:acetate CoA-transferase | Acetoacetyl-CoA + Acetate => Acetoacetate + Acetyl-CoA | cytosol | - | K01034 or K01035 or K19709 | -
(E)-glutaconate CoA-transferase | Acetyl-CoA + 2-Hydroxyglutarate => Acetate + 2-Hydroxyglutaryl-CoA | cytosol | - | K01039 or K01040 | -
succinyl-CoA:acetate CoA-transferase | Succinyl-CoA + Acetate => Acetyl-CoA + Succinate | cytosol | - | K18118 | -
acetyl-CoA:acetyl-CoA C-acetyltransferase | 2 Acetyl-CoA => CoA + Acetoacetyl-CoA | cytosol | - | K00626 or K00632 or K07508 or K07509 or K07513 | -
acetoacetyl-CoA hydrolase | Acetoacetyl-CoA + H2O => Acetoacetate + CoA | cytosol | - | - | -
succinyl-CoA:acetoacetate CoA-transferase | Succinyl-CoA + Acetoacetate => Succinate + Acetoacetyl-CoA | cytosol | - | K01027 or K01028 or K01029 | -
acetoacetate hydro-lyase (3-butynoate-forming) | Acetoacetate => 3-Butynoate + H2O | cytosol | - | - | -
acetoacetate:CoA ligase (AMP-forming) | ATP + Acetoacetate + CoA => AMP + Diphosphate + Acetoacetyl-CoA | cytosol | - | K01907 | -
acetoacetate carboxy-lyase (acetone-forming) | Acetoacetate => Acetone + CO2 | cytosol | - | K01574 | -
propan-2-ol:NADP+ oxidoreductase | Acetone + NADPH + H+ => Propan-2-ol + NADP+ | cytosol | - | K23259 | -
acetyl-CoA:formate C-acetyltransferase | Acetyl-CoA + Formate => CoA + Pyruvate | cytosol | - | K00656 | -
4-hydroxybutanoyl-CoA hydro-lyase | 4-Hydroxybutyryl-CoA => Crotonoyl-CoA + H2O | cytosol | - | K14534 | -
butanoate:CoA ligase (AMP-forming) | ATP + Butanoic acid + CoA => AMP + Diphosphate + Butanoyl-CoA | cytosol | - | K01896 or K01913 or K23756 | -
butanoyl-CoA:NADP+ 2,3-oxidoreductase | Butanoyl-CoA + NADP+ => Crotonoyl-CoA + NADPH + H+ | cytosol | - | K17829 | -
butanoyl-CoA:electron-transfer flavoprotein 2,3-oxidoreductase | Butanoyl-CoA + FAD => FADH2 + Crotonoyl-CoA | cytosol | - | K00232 or K00248 or K00249 or K06445 or K09478 | -
butanoyl-CoA:NAD+ trans-2-oxidoreductase | Butanoyl-CoA + NAD+ => Crotonoyl-CoA + NADH + H+ | cytosol | - | K00209 | -
butanoyl-CoA:phosphate butanoyltransferase | Butanoyl-CoA + Orthophosphate => CoA + Butanoylphosphate | cytosol | - | K00634 | -
ATP:butanoate 1-phosphotransferase | ATP + Butanoic acid => ADP + Butanoylphosphate | cytosol | - | K00929 | -
(S)-3-hydroxybutanoyl-CoA 3-epimerase | (S)-3-Hydroxybutanoyl-CoA => (R)-3-Hydroxybutanoyl-CoA | cytosol | - | K01782 or K01825 | -
R04254 | (R)-3-Hydroxybutanoyl-CoA => Poly-beta-hydroxybutyrate + CoA | cytosol | - | K03821 or K22881 | -
rxn06858 | Poly-beta-hydroxybutyrate + H2O => Poly[(R)-3-hydroxybutanoate]x + (R)-3-((R)-3-Hydroxybutanoyloxy)butanoate | cytosol | - | K05973 | -
(R)-3-((R)-3-hydroxybutanoyloxy)-butanoate hydroxybutanoylhydrolase | (R)-3-((R)-3-Hydroxybutanoyloxy)butanoate + H2O => 2 (R)-3-Hydroxybutanoate | cytosol | - | K07518 | -
(R)-3-hydroxybutanoate:NAD+ oxidoreductase | (R)-3-Hydroxybutanoate + NAD+ => Acetoacetate + NADH + H+ | cytosol | - | K00019 | -
(R)-3-hydroxybutanoyl-CoA:NADP+ oxidoreductase | (R)-3-Hydroxybutanoyl-CoA + NADP+ => Acetoacetyl-CoA + NADPH + H+ | cytosol | - | K00023 | -
(3R)-3-hydroxybutanoyl-CoA hydro-lyase | (R)-3-Hydroxybutanoyl-CoA => Crotonoyl-CoA + H2O | cytosol | - | K17865 | -
(R,R)-butane-2,3-diol:NAD+ oxidoreductase | (R,R)-Butane-2,3-diol + NAD+ => (R)-Acetoin + NADH + H+ | cytosol | - | K00004 or K03366 or K28615 | -
(R)-acetoin racemase | (R)-Acetoin => (S)-Acetoin | cytosol | - | - | -
(R)-acetoin:NAD+ oxidoreductase | (R)-Acetoin + NAD+ => Diacetyl + NADH + H+ | cytosol | - | K00004 or K03366 | -
(S)-acetoin:NAD+ oxidoreductase | Diacetyl + NADH + H+ => (S)-Acetoin + NAD+ | cytosol | - | K03366 or K18009 | -
(S)-3-hydroxybutanoyl-CoA:NAD+ oxidoreductase | (S)-3-Hydroxybutanoyl-CoA + NAD+ => Acetoacetyl-CoA + NADH + H+ | cytosol | - | K00022 or K01782 or K01825 or K07514 or K07516 or K10527 or K15016 | -
(S)-3-hydroxy-3-methylglutaryl-CoA acetoacetate-lyase (acetyl-CoA-forming) | (S)-3-Hydroxy-3-methylglutaryl-CoA => Acetyl-CoA + Acetoacetate | cytosol | - | K01640 | -
R10506 | (S)-2-Acetolactate + Acceptor => Diacetyl + CO2 + Reduced acceptor | cytosol | - | - | -
pyruvate:pyruvate acetaldehydetransferase (decarboxylating); | (S)-2-Acetolactate + CO2 => 2 Pyruvate | cytosol | - | K01652 or K01653 or K11258 | -
meso-2,3-butanediol:NAD+ oxidoreductase [(R)-acetoin forming] | meso-2,3-Butanediol + NAD+ => (R)-Acetoin + NADH + H+ | cytosol | - | K03366 or K18009 | -
vinylacetyl-CoA Delta3-Delta2-isomerase | Vinylacetyl-CoA => Crotonoyl-CoA | cytosol | - | K14534 | -
(S)-3-hydroxybutanoyl-CoA:NADP+ oxidoreductase | (S)-3-Hydroxybutanoyl-CoA + NADP+ => Acetoacetyl-CoA + NADPH + H+ | cytosol | - | K00074 | -
rxn02768 | Glutaconyl-1-CoA + H2O => 2-Hydroxyglutaryl-CoA | cytosol | - | - | -
succinate-semialdehyde:NADP+ oxidoreductase (CoA-acylating) | Succinyl-CoA + NADPH + H+ => Succinate semialdehyde + NADP+ + CoA | cytosol | - | K15017 or K15038 or K18119 | -
rxn02527 | Butanal + NADH + H+ => 1-Butanol + NAD+ | cytosol | - | K00100 | -
rxn02528 | Butanal + NADPH + H+ => 1-Butanol + NADP+ | cytosol | - | K00100 | -
(S)-3-hydroxybutanoyl-CoA hydro-lyase | (S)-3-Hydroxybutanoyl-CoA => Crotonoyl-CoA + H2O | cytosol | - | K01692 or K01715 or K01782 or K01825 or K07511 or K07514 or K07515 or K10527 or K13767 or K15016 | -
(R)-malate hydro-lyase | (R)-Malate => Maleic acid + H2O | cytosol | - | - | -
maleate cis-trans-isomerase | Maleic acid => Fumarate | cytosol | - | K01799 | -
4-hydroxybutanoate:NAD+ oxidoreductase | 4-Hydroxybutanoic acid + NAD+ => Succinate semialdehyde + NADH + H+ | cytosol | - | K00043 or K08318 or K18120 | -
4-hydroxybutanoate:NADP+ oxidoreductase | 4-Hydroxybutanoic acid + NADP+ => Succinate semialdehyde + H+ + NADPH | cytosol | - | K14465 or K18121 | -
2-hydroxyglutarate:(acceptor) 2-oxidoreductase | 2-Hydroxyglutarate + FAD => 2-Oxoglutarate + FADH2 | cytosol | - | K00109 | -
4-aminobutanoate:2-oxoglutarate aminotransferase | 4-Aminobutanoate + 2-Oxoglutarate => Succinate semialdehyde + L-Glutamate | cytosol | - | K00823 or K07250 or K13524 or K14268 | -
L-glutamate 1-carboxy-lyase (4-aminobutanoate-forming) | L-Glutamate => 4-Aminobutanoate + CO2 | cytosol | - | K01580 | -
acetyl-CoA:acetoacetyl-CoA C-acetyltransferase (thioester-hydrolysing, carboxymethyl-forming) | (S)-3-Hydroxy-3-methylglutaryl-CoA + CoA => Acetyl-CoA + H2O + Acetoacetyl-CoA | cytosol | - | K01641 | -
butanal:NADP+ oxidoreductase (CoA-acylating) | Butanal + CoA + NADP+ => Butanoyl-CoA + NADPH + H+ | cytosol | - | - | -
(S,S)-butane-2,3-diol:NAD+ oxidoreductase | (S,S)-Butane-2,3-diol + NAD+ => (S)-Acetoin + NADH + H+ | cytosol | - | K03366 or K18009 | -
glutaconyl-1-CoA carboxy-lyase; | Glutaconyl-1-CoA => Crotonoyl-CoA + CO2 | cytosol | - | K01615 or K20509 or K23351 or K23352 | -
(S)-2-hydroxy-2-methyl-3-oxobutanoate carboxy-lyase | (S)-2-Acetolactate => (R)-Acetoin + CO2 | cytosol | - | K01575 | -
meso-2,3-butanediol:NAD+ oxidoreductase [(S)-acetoin forming] | meso-2,3-Butanediol + NAD+ => (S)-Acetoin + NADH + H+ | cytosol | - | K00004 | -
butane,NADH:oxygen oxidoreductase | Butane + NADH + H+ + Oxygen => 1-Butanol + NAD+ + H2O | cytosol | - | K21317 or K21318 or K21319 or K21320 or K21321 or K21322 | -
butanal:NAD+ oxidoreductase (CoA-acylating) | Butanal + CoA + NAD+ => Butanoyl-CoA + NADH + H+ | cytosol | - | K00132 or K04072 or K04073 or K18366 | -
(R)-malate:NAD+ oxidoreductase (decarboxylating) | (R)-Malate + NAD+ => Pyruvate + CO2 + NADH + H+ | cytosol | - | K07246 | -
3-Butyn-1-al:NAD+ oxidoreductase | 3-Butyn-1-al + NAD+ + H2O => 3-Butynoate + NADH + H+ | cytosol | - | - | -
rxn03470 | 3-Butyn-1-al + PQQH2 => 3-Butyn-1-ol + PQQ | cytosol | - | - | -
3-Butynoate:(pyrroloquinoline-quinone) oxidoreductase | 3-Butyn-1-al + PQQ + H2O => 3-Butynoate + PQQH2 | cytosol | - | - | -